Methionine and cysteine metabolism in Bacillus megaterium DSM319
Subsystem of AGORA 1.03 Bacillus megaterium DSM319, a genome-scale metabolic model of Bacillus megaterium DSM319. It holds 35 reactions and 39 genes.

reaction | equation | compartment | EC | gene rule | PMID
2-Hydroxy-3-keto-5-methylthiopentenyl-1-phosphate isomerase | 2-Hydroxy-3-keto-5-methylthiopentenyl-1-phosphate -> 2,3-diketo-5-methylthio-1-phosphopentane | cytosol | - | g.2568.peg.640 | -
Acireductone Synthase (Homo Sapiens) | 2,3-diketo-5-methylthio-1-phosphopentane + H2O -> 1,2-Dihydroxy-5-(methylthio)pent-1-en-3-one + H+ + phosphate | cytosol | - | g.2568.peg.319 | -
Acireductone Dixoygenase 1 (Homo Sapiens) | 1,2-Dihydroxy-5-(methylthio)pent-1-en-3-one + O2 -> 2-keto-4-methylthiobutyrate + Formate + H+ | cytosol | - | g.2568.peg.815 | -
2-keto-4-methylthiobutyrate transamination | 2-keto-4-methylthiobutyrate + L-glutamate(1-) -> 2-Oxoglutarate + L-methionine | cytosol | 2.6.1.5, 2.6.1.57 | g.2568.peg.529 | -
Methionine Adenosyltransferase | ATP + H2O + L-methionine -> S-Adenosyl-L-methionine + phosphate + Diphosphate | cytosol | 2.5.1.6 | g.2568.peg.4994 | -
Methyltransferase | 5 Methyltetrahydropteroyltri L glutamate + S-Adenosyl-L-homocysteine + H+ <-> S-Adenosyl-L-methionine + Tetrahydropteroyltri L glutamate | cytosol | - | g.2568.peg.2964 | -
S-Adenosyl-L-methionine DNA cytosine-5--methyltransferase | S-Adenosyl-L-methionine + DNA cytosine -> S-Adenosyl-L-homocysteine + DNA 5-methylcytosine + H+ | cytosol | - | g.2568.peg.3660 | -
Adenosylhomocysteinase | S-Adenosyl-L-homocysteine + H2O <-> Adenosine + L-homocysteine | cytosol | - | g.2568.peg.1590 | -
O-Acetyl-L-homoserine acetate-lyase | O-Acetyl-L-homoserine + Reduced thioredoxin + thiosulfate(2-) <-> acetate + H+ + L-homocysteine + Sulfite + Oxidized thioredoxin | cytosol | - | 592022.4.peg.734 | -
cysteine synthase (Thiosulfate) | O-Acetyl-L-serine + Reduced thioredoxin + thiosulfate(2-) <-> acetate + L-cysteine + H+ + Sulfite + Oxidized thioredoxin | cytosol | - | 592022.4.peg.4825 or 592022.4.peg.67 | -
Cysteine Desulfhydrase | L-cysteine + H2O -> Hydrogen sulfide + Ammonium + pyruvate | cytosol | 4.4.1.1, 4.4.1.28, 4.4.1.8 | g.2568.peg.3369 or (g.2568.peg.50 or g.2568.peg.4819) | -
O-acetylhomoserine (thiol)-lyase | O-Acetyl-L-homoserine + Hydrogen sulfide -> acetate + H+ + L-homocysteine | cytosol | 2.5.1.49 | 592022.4.peg.734 | -
Cystathionine Beta-Synthase | L-homocysteine + L-serine -> L-cystathionine + H2O | cytosol | 4.2.1.22 | 592022.4.peg.4577 | -
Cystathionine G-Lyase | L-cystathionine + H2O -> 2-Oxobutanoate + L-cysteine + Ammonium | cytosol | 4.4.1.1 | g.2568.peg.3369 | -
O-succinylhomoserine lyase (elimination), reversible | H2O + O-Succinyl-L-homoserine <-> 2-Oxobutanoate + H+ + Ammonium + Succinate | cytosol | 2.5.1.48, 4.2.99.9, 4.3.1 | g.2568.peg.410 or g.2568.peg.892 | -
O-succinylhomoserine lyase reversible | L-cysteine + O-Succinyl-L-homoserine <-> L-cystathionine + H+ + Succinate | cytosol | - | 592022.4.peg.1323 or 592022.4.peg.1820 | -
cystathionine b-lyase | L-cystathionine + H2O -> L-homocysteine + Ammonium + pyruvate | cytosol | 4.4.1.8 | 592022.4.peg.1324 or 592022.4.peg.4914 | -
homocysteine S-methyltransferase | S-Adenosyl-L-methionine + L-homocysteine -> S-Adenosyl-L-homocysteine + H+ + L-methionine | cytosol | 2.1.1, 2.1.1.10 | 592022.4.peg.767 | -
S-adenosylhomocysteine nucleosidase reversible | S-Adenosyl-L-homocysteine + H2O <-> Adenine + S-Ribosyl-L-homocysteine | cytosol | 3.2.2.9 | g.2568.peg.3575 and g.2568.peg.3575 | -
S-ribosylhomocysteine cleavage enzyme | S-Ribosyl-L-homocysteine -> 4,5-dihydroxy-2,3-pentanedione + L-homocysteine | cytosol | 4.4.1.21 | g.2568.peg.4872 | -
Homocysteine Methyltransferase | L-homocysteine + S-Methyl-L-methionine -> H+ + 2 L-methionine | cytosol | 2.1.1.10 | g.2568.peg.4096 | -
methionine g lyase | H2O + L-methionine -> 2-Oxobutanoate + Methanethiol + Ammonium | cytosol | 4.4.1.11 | g.2568.peg.3440 | -
Methionine Synthase | 5-Methyltetrahydrofolate + L-homocysteine -> H+ + L-methionine + 5,6,7,8-Tetrahydrofolate | cytosol | 2.1.1.13 | 592022.4.peg.1200 | -
5 methyltetrahydropteroyltriglutamate homocysteine S methyltransferase | 5 Methyltetrahydropteroyltri L glutamate + L-homocysteine -> L-methionine + Tetrahydropteroyltri L glutamate | cytosol | - | 592022.4.peg.3513 or 592022.4.peg.4719 | -
O-Acetyl-L-homoserine succinate-lyase (adding cysteine) | O-Acetyl-L-homoserine + L-cysteine -> acetate + L-cystathionine + H+ | cytosol | 2.5.1.48 | 592022.4.peg.1323 or 592022.4.peg.1820 | -
cysteine synthase | O-Acetyl-L-serine + Hydrogen sulfide -> acetate + L-cysteine + H+ | cytosol | 2.5.1.47, 2.5.1.65 | 592022.4.peg.4825 or 592022.4.peg.67 | -
O-succinylhomoserine lyase (H2S), irreversible | Hydrogen sulfide + O-Succinyl-L-homoserine -> H+ + L-homocysteine + Succinate | cytosol | 2.5.1.-, 2.5.1.48 | 592022.4.peg.1323 or 592022.4.peg.1820 | -
sulfite reductase (NADPH2) | 3 H2O + Hydrogen sulfide + 3 NADP+ <-> 5 H+ + 3 NADPH + Sulfite | cytosol | 1.8.1.2 | g.2568.peg.2064 and g.2568.peg.2231 | -
homoserine O-trans-acetylase | Acetyl-CoA + L-homoserine <-> O-Acetyl-L-homoserine + CoA | cytosol | 2.3.1.31 | g.2568.peg.4631 | -
homoserine O-succinyltransferase | L-homoserine + Succinyl-CoA -> CoA + O-Succinyl-L-homoserine | cytosol | 2.3.1.46 | 592022.4.peg.1881 | -
3-Mercaptolactate:NAD+ Oxidoreductase | 3-Mercaptolactate + NAD+ <-> H+ + 3-mercaptopyruvate + NADH | cytosol | - | g.2568.peg.3756 | -
3-Mercaptopyruvate Sulfurtransferase | hydrogen cyanide + 3-mercaptopyruvate -> H+ + pyruvate + thiocyanate | cytosol | 2.8.1.2 | g.2568.peg.3490 | -
RE3009C | Phosphoadenosine phosphosulfate + Reduced thioredoxin -> 2 H+ + adenosine 3,5-bismonophosphate(4-) + Sulfite + Oxidized thioredoxin | cytosol | - | g.2568.peg.4551 and g.2568.peg.4551 | -
Serine acetyltransferase (EC 2.3.1.30) | Acetyl-CoA + L-serine -> O-Acetyl-L-serine + CoA | cytosol | - | 592022.4.peg.85 | -
L-Serine Ammonia-Lyase Ec:4.3.1.17 | L-serine -> Ammonium + pyruvate | cytosol | - | g.2568.peg.3088 and g.2568.peg.3446 | -

Genes: g.2568.peg.2964, g.2568.peg.1590, g.2568.peg.3575, 592022.4.peg.734, g.2568.peg.3660, g.2568.peg.3369, g.2568.peg.50, g.2568.peg.4819, 592022.4.peg.4825, 592022.4.peg.67, 592022.4.peg.1324, 592022.4.peg.4914, 592022.4.peg.4577, g.2568.peg.815, g.2568.peg.319, 592022.4.peg.767, g.2568.peg.4096, g.2568.peg.640, g.2568.peg.4631, 592022.4.peg.1881, g.2568.peg.3756, g.2568.peg.3490, g.2568.peg.4994, 592022.4.peg.1323, 592022.4.peg.1820, g.2568.peg.3440, 592022.4.peg.1200, 592022.4.peg.3513, 592022.4.peg.4719, g.2568.peg.4551, g.2568.peg.4872, 592022.4.peg.85, g.2568.peg.410, g.2568.peg.892, g.2568.peg.2064, g.2568.peg.2231, g.2568.peg.529, g.2568.peg.3088, g.2568.peg.3446